AGORA2 Clostridium sporogenes ATCC 15579: Aminosugar metabolism
Organism: Clostridium sporogenes ATCC 15579
11 reactions and 14 genes.

1. N-Acetylglucosamine-6-Phosphate Deacetylase (AGDC), EC 3.5.1.25
   N-acetyl-D-glucosamine 6-phosphate(2-) + H2O => Acetate + D-Glucosamine 6-phosphate  (cytosol)
   Genes: 6666666.58973.peg.2098
   Rhea 22939; KEGG R02059; MetaNetX MNXR95528

2. Glucosamine-6-Phosphate Deaminase (G6PDA), EC 3.5.99.6
   D-Glucosamine 6-phosphate + H2O => D-Fructose 6-phosphate + Ammonium  (cytosol)
   Genes: 6666666.58973.peg.2836 or 6666666.58973.peg.2099
   Rhea 12175; KEGG R00765; MetaNetX MNXR99905

3. Glutamine-Fructose-6-Phosphate Transaminase (GF6PTA), EC 2.6.1.16
   D-Fructose 6-phosphate + L-glutamine => D-Glucosamine 6-phosphate + L-glutamate  (cytosol)
   Genes: 471871.7.135.peg
   MetaNetX MNXR100107

4. UDP-N-Acetylglucosamine Diphosphorylase (UAGDP), EC 2.7.7.23
   N-Acetyl-D-glucosamine 1-phosphate + H+ + UTP => Diphosphate + UDP-N-acetyl-alpha-D-glucosamine(2-)  (cytosol)
   Genes: 471871.7.2999_5_4.peg
   MetaNetX MNXR105033

5. UDP-N-acetylglucosamine 2-epimerase (UAG2E), EC 5.1.3.14
   UDP-N-acetyl-alpha-D-glucosamine(2-) <=> UDP-N-acetyl-D-mannosamine  (cytosol)
   Genes: 6666666.58973.peg.1772 or 6666666.58973.peg.769
   MetaNetX MNXR55976

6. beta-1,4-N-acetylmannosaminyltransferase (UACMAMAT), EC 2.4.1.187
   UDP-N-acetyl-D-mannosamine + Undecaprenyl diphospho N-acetyl-glucosamine <=> N-Acetyl-beta-D-mannosaminyl-1,4-N-acetyl-D- glucosaminyldiphosphoundecaprenol + H+ + UDP  (cytosol)
   Genes: 6666666.58973.peg.1779
   MetaNetX MNXR71097

7. UDP-N-acetyl-D-glucosamine 2-epimerase (Hydrolysis) (UAG2EMA), EC 3.2.1.183, 5.1.3.14, 5.1.3.7
   H2O + UDP-N-acetyl-alpha-D-glucosamine(2-) <=> N-acetyl-D-mannosamine + H+ + UDP  (cytosol)
   Genes: 6666666.58973.peg.1772 or 6666666.58973.peg.769
   KEGG R00414; MetaNetX MNXR105025

8. N-acetylneuraminate synthase (ACNAMS), EC 2.5.1.56, 4.1.3.19
   N-acetyl-D-mannosamine + H2O + Phosphoenolpyruvate => N-acetylneuraminate + phosphate  (cytosol)
   Genes: 6666666.58973.peg.2221
   MetaNetX MNXR26433

9. CMP Sialic Acid Synthase (CMPSAS), EC 2.7.7.43
   N-acetylneuraminate + CTP => CMP-N-acetyl-beta-neuraminate(2-) + Diphosphate  (cytosol)
   Genes: 6666666.58973.peg.2226
   MetaNetX MNXR68555

10. UDP-N-Acetylglucosamine 4-Epimerase (UAG4E), EC 5.1.3.7
   UDP-N-acetyl-alpha-D-glucosamine(2-) <=> UDP-N-acetyl-D-galactosamine(2-)  (cytosol)
   Genes: 6666666.58973.peg.2162 or 6666666.58973.peg.3205
   MetaNetX MNXR55978

11. UDP-N-acetylglucosamine 1-carboxyvinyltransferase (EC 2.5.1.7) (UAGCVT_r)
   Phosphoenolpyruvate + UDP-N-acetyl-alpha-D-glucosamine(2-) <=> phosphate + UDP-N-acetyl-3-O-(1-carboxyvinyl)-D-glucosamine  (cytosol)
   Genes: 6666666.58973.peg.966 or 6666666.58973.peg.758
   MetaNetX MNXR55980

Genes: 6666666.58973.peg.2221, 6666666.58973.peg.2098, 6666666.58973.peg.2226, 6666666.58973.peg.2836, 6666666.58973.peg.2099, 471871.7.135.peg, 6666666.58973.peg.1779, 6666666.58973.peg.1772, 6666666.58973.peg.769, 6666666.58973.peg.2162, 6666666.58973.peg.3205, 6666666.58973.peg.966, 6666666.58973.peg.758, 471871.7.2999_5_4.peg